Tryptophan metabolism - Pseudomonas solani PSBB082
KEGG pathway psob00380
Organism: Pseudomonas solani PSBB082 (Prokaryotes > Bacteria > other Gammaproteobacteria > Pseudomonas)
Projected from a reference pathway through KEGG orthologs, so not all of it need apply to this organism.
Only part of this genome's gene assignments is listed here.
Class: Metabolism > Amino acid metabolism

## Reactions
3-Hydroxyanthranilate => Cinnavalininate. 2 3-Hydroxyanthranilate + 4 Oxygen <=> Cinnavalininate + 2 Superoxide + 2 Hydrogen peroxide + 2 H+ (R02670, EC 1.11.1.21). Catalysed by catalase-peroxidase: katG (ACSC9U_07970).
2-Oxoadipate => Glutaryl-CoA. 2-Oxoadipate + CoA + NAD+ <=> Glutaryl-CoA + CO2 + NADH + H+ (R01933, EC 1.2.1.-). Catalysed by dihydrolipoyl dehydrogenase: lpdA (ACSC9U_06135), lpdA (ACSC9U_09890); 2-oxoglutarate dehydrogenase E2 component (dihydrolipoamide succinyltransferase): odhB (ACSC9U_06130).
Crotonoyl-CoA => (S)-3-Hydroxybutanoyl-CoA. (S)-3-Hydroxybutanoyl-CoA <=> Crotonoyl-CoA + H2O (R03026, EC 4.2.1.17). Catalysed by 3-hydroxyacyl-CoA dehydrogenase / enoyl-CoA hydratase / 3-hydroxybutyryl-CoA epimerase / enoyl-CoA isomerase: fadB (ACSC9U_16380).
(S)-3-Hydroxybutanoyl-CoA => Acetoacetyl-CoA. (S)-3-Hydroxybutanoyl-CoA + NAD+ <=> Acetoacetyl-CoA + NADH + H+ (R01975, EC 1.1.1.35). Catalysed by 3-hydroxyacyl-CoA dehydrogenase / enoyl-CoA hydratase / 3-hydroxybutyryl-CoA epimerase / enoyl-CoA isomerase: fadB.
